Phenylobacterium-zucineum (paromita98/RECONSTRUCTION-OF-GENOME-SCALE-METABOLIC-MODEL): glycolysis V (Pyrococcus)
Organism: Phenylobacterium zucineum
21 reactions and 8 genes.

1. 2-phospho-D-glycerate hydro-lyase (phosphoenolpyruvate-forming), EC 4.2.1.11
   2-Phospho-D-glycerate <=> H2O + Phosphoenolpyruvate  (cytosol)
   Genes: NC_011144_1_1957917_1956661
   KEGG R00658; MetaNetX MNXR97932

2. ATP:pyruvate 2-O-phosphotransferase, EC 2.7.1.40
   H+ + ADP + Phosphoenolpyruvate => Pyruvate + ATP  (cytosol)
   Genes: NC_011144_1_3688962_3687583
   KEGG R00200; MetaNetX MNXR103371

3. ATP:pyruvate,water phosphotransferase, EC 2.7.9.2
   Pyruvate + H2O + ATP => 3 H+ + Phosphate + AMP + Phosphoenolpyruvate  (cytosol)
   Genes: NC_011143_1_232138_234459 or NC_011144_1_467300_469651
   KEGG R00199; MetaNetX MNXR103140

4. GTP:pyruvate 2-O-phosphotransferase, EC 2.7.1.40
   H+ + Phosphoenolpyruvate + GDP => Pyruvate + GTP  (cytosol)
   Genes: NC_011144_1_3688962_3687583
   KEGG R00430; MetaNetX MNXR100460

5. CTP:pyruvate 2-O-phosphotransferase, EC 2.7.1.40
   H+ + Phosphoenolpyruvate + CDP => Pyruvate + CTP  (cytosol)
   Genes: NC_011144_1_3688962_3687583
   KEGG R00572; MetaNetX MNXR103373

6. UTP:pyruvate 2-O-phosphotransferase, EC 2.7.1.40
   H+ + UDP + Phosphoenolpyruvate => Pyruvate + UTP  (cytosol)
   Genes: NC_011144_1_3688962_3687583
   KEGG R00659; MetaNetX MNXR103372

7. ITP:pyruvate 2-O-phosphotransferase, EC 2.7.1.40
   H+ + Phosphoenolpyruvate + IDP => Pyruvate + ITP  (cytosol)
   Genes: NC_011144_1_3688962_3687583
   KEGG R00724; MetaNetX MNXR103374

8. dATP:pyruvate 2-O-phosphotransferase, EC 2.7.1.40
   H+ + Phosphoenolpyruvate + dADP => Pyruvate + dATP  (cytosol)
   Genes: NC_011144_1_3688962_3687583
   KEGG R01138; MetaNetX MNXR97145

9. dGTP:pyruvate 2-O-phosphotransferase, EC 2.7.1.40
   H+ + Phosphoenolpyruvate + dGDP => Pyruvate + dGTP  (cytosol)
   Genes: NC_011144_1_3688962_3687583
   KEGG R01858; MetaNetX MNXR95613

10. NTP:pyruvate O2-phosphotransferase, EC 2.7.1.40
   H+ + Phosphoenolpyruvate + NDP => Pyruvate + NTP  (cytosol)
   Genes: NC_011144_1_3688962_3687583
   KEGG R02320; MetaNetX MNXR107441

11. D-glucose-6-phosphate aldose-ketose-isomerase, EC 5.3.1.9
   D-glucose-6-phosphate <=> D-fructose-6-phosphate  (cytosol)
   Genes: NC_011144_1_327103_328590
   KEGG R00771; MetaNetX MNXR106678

12. beta-D-Glucose 6-phosphate ketol-isomerase, EC 5.3.1.9
   beta-D-Glucose 6-phosphate <=> D-fructose-6-phosphate  (cytosol)
   Genes: NC_011144_1_327103_328590

13. D-fructose-1,6-bisphosphate D-glyceraldehyde-3-phosphate-lyase (glycerone-phosphate-forming), EC 4.1.2.13, 4.1.2.7
   D-fructose-1,6-bisphosphate <=> Glycerone-phosphate + Glyceraldehyde3-phosphate  (cytosol)
   KEGG R01068; MetaNetX MNXR99459

14. D-glyceraldehyde-3-phosphate aldose-ketose-isomerase, EC 5.3.1.1
   Glyceraldehyde3-phosphate <=> Glycerone-phosphate  (cytosol)
   Genes: NC_011144_1_1963634_1962912
   KEGG R01015; MetaNetX MNXR104918

15. Sedoheptulose 1,7-bisphosphate D-glyceraldehyde-3-phosphate-lyase, EC 4.1.2.13, 4.1.2.7
   Sedoheptulose 1,7-bisphosphate <=> Glycerone-phosphate + D-Erythrose4-phosphate  (cytosol)
   KEGG R01829; MetaNetX MNXR99461

16. D-Fructose 1-phosphate D-glyceraldehyde-3-phosphate-lyase, EC 4.1.2.13, 4.1.2.7
   D-fructose-1-phosphate <=> Glycerone-phosphate + D-Glyceraldehyde  (cytosol)
   KEGG R02568; MetaNetX MNXR99460

17. beta-D-fructose-1,6-bisphosphate D-glyceraldehyde-3-phosphate-lyase (glycerone-phosphate-forming), EC 4.1.2.13, 4.1.2.7
   1,6-di-O-phosphonato-beta-D-fructofuranose <=> Glycerone-phosphate + Glyceraldehyde3-phosphate  (cytosol)

18. 2-Phospho-D-glycerate 2,3-phosphomutase, EC 5.4.2.11, 3.1.3.13
   2-Phospho-D-glycerate <=> 3-Phosphoglycerate  (cytosol)
   Genes: NC_011143_1_32665_31997 or NC_011144_1_3378067_3377366
   KEGG R01518; MetaNetX MNXR102547

19. alpha-D-Glucose 6-phosphate ketol-isomerase, EC 5.3.1.9
   D-glucose-6-phosphate <=> beta-D-Glucose 6-phosphate  (cytosol)
   Genes: NC_011144_1_327103_328590

20. 3-Phospho-D-erythronate hydro-lyase, EC 4.2.1.11
   3-Phospho-D-erythronate <=> H2O + Phosphoenol-4-deoxy-3-tetrulosonate  (cytosol)
   Genes: NC_011144_1_1957917_1956661
   KEGG R04206; MetaNetX MNXR108733

21. alpha-D-Glucose 6-phosphate ketol-isomerase, EC 5.3.1.9
   6-O-phosphonato-alpha-D-glucopyranose <=> 6-O-phosphonato-beta-D-fructofuranose  (cytosol)
   Genes: NC_011144_1_327103_328590